One subsystem of The Consensus Genome-Scale Metabolic Model of Yeast (hongzhonglu/digital_cell_course), a genome-scale metabolic model of Saccharomyces cerevisiae S288C: 21 reactions and 22 genes.

1. alcohol acyltransferase (hexanoyl-CoA), EC 2.3.1.84
   ethanol + hexanoyl-CoA ⇌ CoA + ethyl hexanoate  (mitochondrion)
   Genes: EHT1 or EEB1
   KEGG R00627
   Note: added for FA ester pathways (PR #190)

2. alcohol acyltransferase (octanoyl-CoA), EC 2.3.1.84
   ethanol + octanoyl-CoA ⇌ CoA + ethyl octanoate  (mitochondrion)
   Genes: EHT1 or EEB1
   KEGG R00627
   Note: added for FA ester pathways (PR #190)

3. alcohol acyltransferase (butyryl-CoA), EC 2.3.1.84
   ethanol + butanoyl-CoA ⇌ CoA + ethyl butanoate  (mitochondrion)
   Genes: EHT1 or EEB1
   KEGG R00627
   Note: added for FA ester pathways (PR #190)

4. alcohol acyltransferase (decanoyl-CoA), EC 2.3.1.84
   ethanol + decanoyl-CoA ⇌ CoA + ethyl decanoate  (mitochondrion)
   Genes: EHT1 or EEB1
   KEGG R00627
   Note: added for FA ester pathways (PR #190)

5. pyruvate decarboxylase (aldedyde-forming), EC 4.1.1.1
   2-oxobutanoate + H+ → CO2 + propanal  (cytoplasm)
   Genes: PDC6 or PDC1 or PDC5
   KEGG R00636
   Note: added for FA ester pathways (PR #190)

6. aldehyde dehydrogenase (1-propanol, NAD), EC 1.1.1.-, 1.1.1.1, 1.1.1.284
   H+ + NADH + propanal → NAD + propanol  (cytoplasm)
   Genes: ADH5 or SFA1 or ADH1
   KEGG R00754
   Note: added for FA ester pathways (PR #190)

7. aldehyde dehydrogenase (1-propanol, NADP), EC 1.1.1.-, 1.1.1.2
   H+ + NADPH + propanal → NADP(+) + propanol  (cytoplasm)
   Genes: ADH7 or YPR1 or ADH6
   Note: added for FA ester pathways (PR #190)

8. aldehyde dehydrogenase, EC 1.2.1.5
   H2O + NAD + propanal ⇌ H+ + NADH + propionate  (cytoplasm)
   Genes: ALD2 or ALD3 or ALD4
   Note: added for FA ester pathways (PR #190)

9. aldehyde dehydrogenase (1-propanol, NAD), EC 1.1.1.1
   H+ + NADH + propanal → NAD + propanol  (mitochondrion)
   Genes: ADH4 or ADH3
   Note: added for FA ester pathways (PR #190)

10. 2-oxo acid decarboxylase, EC 4.1.1.1
   4-methylthio-2-oxobutanoate + H+ ⇌ CO2 + methional  (cytoplasm)
   Genes: ARO9
   KEGG R00636
   Note: added for FA ester pathways (PR #190)

11. aldehyde dehydrogenase (methionol, NAD), EC 1.1.1.-, 1.1.1.1, 1.1.1.284
   H+ + NADH + methional → NAD + methionol  (cytoplasm)
   Genes: ADH5 or SFA1 or ADH1
   KEGG R00754
   Note: added for FA ester pathways (PR #190)

12. aldehyde dehydrogenase (methionol, NADP), EC 1.1.1.-, 1.1.1.2
   H+ + NADPH + methional → NADP(+) + methionol  (cytoplasm)
   Genes: ADH7 or YPR1 or ADH6
   Note: added for FA ester pathways (PR #190)

13. aldehyde dehydrogenase (methionol, NAD), EC 1.1.1.1
   H+ + NADH + methional → NAD + methionol  (mitochondrion)
   Genes: ADH4 or ADH3
   Note: added for FA ester pathways (PR #190)

14. pyruvate decarboxylase (hydroxy-phenyl), EC 4.1.1.1
   3-(4-hydroxyphenyl)pyruvate + H+ → CO2 + (4-hydroxyphenyl)acetaldehyde  (cytoplasm)
   Genes: PDC6 or PDC1 or PDC5
   Note: added for FA ester pathways (PR #190)

15. aldehyde dehydrogenase (tyrosol, NAD), EC 1.1.1.-, 1.1.1.1, 1.1.1.284
   H+ + NADH + (4-hydroxyphenyl)acetaldehyde → NAD + tyrosol  (cytoplasm)
   Genes: ADH5 or SFA1 or ADH1
   Note: added for FA ester pathways (PR #190)

16. aldehyde dehydrogenase (tyrosol, NADP), EC 1.1.1.-, 1.1.1.2
   H+ + NADPH + (4-hydroxyphenyl)acetaldehyde → NADP(+) + tyrosol  (cytoplasm)
   Genes: ADH7 or YPR1 or ADH6
   Note: added for FA ester pathways (PR #190)

17. aldehyde dehydrogenase (tyrosol, NAD), EC 1.1.1.1
   H+ + NADH + (4-hydroxyphenyl)acetaldehyde → NAD + tyrosol  (mitochondrion)
   Genes: ADH4 or ADH3
   Note: added for FA ester pathways (PR #190)

18. short-chain-fatty-acid-CoA ligase (propionate), EC 6.2.1.3
   ATP + CoA + propionate ⇌ AMP + diphosphate + propionyl-CoA  (peroxisome)
   Genes: FAA1 or FAA2 or FAA3 or FAA4
   Note: added for FA ester pathways (PR #190)

19. alcohol acyltransferase (propionyl-CoA), EC 2.3.1.84
   ethanol + propionyl-CoA ⇌ CoA + ethyl propionate  (mitochondrion)
   Genes: EHT1 or EEB1
   Note: added for FA ester pathways (PR #190)

20. isobutyraldehyde dehydrogenase, c, EC 1.2.1.3
   H2O + isobutyraldehyde + NAD ⇌ 2 H+ + NADH + isobutyrate  (cytoplasm)
   Genes: ALD4 or ALD6
   KEGG R00538
   Note: Volatile esters and polyphosphate curation (PR #337)

21. 2-methylbutanal dehydrogenase, c, EC 1.2.1.3
   2-methylbutanal + H2O + NAD ⇌ 2 H+ + NADH + 2-methylbutyrate  (cytoplasm)
   Genes: ALD4 or ALD6
   KEGG R00538
   Note: Volatile esters and polyphosphate curation (PR #337)

Genes: EHT1, EEB1, PDC6, PDC1, PDC5, ADH5, SFA1, ADH1, ADH4, ADH3, ADH7, YPR1, ADH6, ARO9, ALD2, ALD3, ALD4, FAA1, FAA2, FAA3, FAA4, ALD6

Subsystem: Fatty acid ester pathway